E3R18 (sirno/niche_expansion_data): genome-scale metabolic model of an organism or community that the file does not name
File E3R18.xml in the GitHub repository sirno/niche_expansion_data.
Description: This model was built with CarveMe version 1.2.2

The model has 1810 reactions, 1248 metabolites and 760 genes. Metabolites by compartment: cytosol 858, periplasm 204, extracellular space 186.
The model file names no subsystems; reactions are grouped by the subsystem or pathway that their identifiers have in BiGG, VMH, KEGG or MetaCyc, so a group may be only a fragment of its pathway.

Subsystems (reactions, genes):
- Exchange and demand reactions: 180, 0
- Transport, Inner Membrane: 142, 56
- Cofactor and Prosthetic Group Biosynthesis: 138, 111
- Cell Envelope Biosynthesis: 122, 42
- Glycerophospholipid metabolism: 116, 16
- Nucleotide Salvage Pathway: 110, 51
- Transport, Outer Membrane Porin: 88, 6
- Transport: 83, 70
- Alternate Carbon Metabolism: 77, 72
- Membrane Lipid Metabolism: 58, 30
- Oxidative Phosphorylation: 35, 39
- Inorganic Ion Transport and Metabolism: 32, 24
- Murein Recycling: 28, 16
- Transport, extracellular: 28, 20
- Transport, Outer Membrane: 25, 14
- Purine and Pyrimidine Biosynthesis: 23, 21
- Arginine and proline metabolism: 22, 19
- Tyrosine, Tryptophan, and Phenylalanine Metabolism: 22, 21
- Valine, leucine, and isoleucine metabolism: 20, 16
- Reactions with no subsystem: 20, 17
- Methionine Metabolism: 19, 13
- Glycolysis / Gluconeogenesis: 19, 27
- Lysine metabolism: 16, 7
- Fatty acid synthesis: 15, 6
- Histidine metabolism: 14, 13
- Threonine and Lysine Metabolism: 13, 14
- Folate Metabolism: 12, 16
- Murein Biosynthesis: 12, 5
- Citric Acid Cycle: 11, 14
- Cysteine Metabolism: 11, 23
- Pentose phosphate pathway: 11, 9
- Pyruvate metabolism: 10, 8
- Glycine and Serine Metabolism: 9, 9
- Membrane Metabolism: 9, 1
- Alanine and Aspartate Metabolism: 8, 9
- Energy Metabolism: 8, 10
- Amino acids and related molecules: 8, 4
- Glutamate metabolism: 8, 11
- Tyrosine metabolism: 7, 3
- Lipids: 7, 10
- Amino Acid Metabolism: 7, 8
- Nitrogen metabolism: 7, 7
- Valine, leucine and isoleucine degradation: 7, 6
- Aromatic Compounds Degradation, B Ketoadipate pathway: 6, 3
- Fatty Acid Metabolism: 6, 1
- Mannan Metabolism: 6, 1
- Xylan Metabolism: 6, 5
- Galactose metabolism: 5, 3
- Carbohydrates and related molecules: 5, 3
- Methylglyoxal Metabolism: 5, 7
- Anaplerotic Reactions: 5, 7
- NAD Metabolism: 5, 3
- 4 hydroxyphenylacetate catabolism: 4, 1
- Vitamins and Cofactor Biosynthesis: 4, 3
- Butanoate metabolism: 4, 5
- Lysine biosynthesis: 4, 2
- Nucleotide Metabolism: 4, 4
- TCA cycle: 4, 6
- Glycine, serine and threonine metabolism: 4, 3
- Aromatic Compound degradation: 4, 1
- Pyrimidine metabolism: 4, 3
- Central Metabolism: 4, 9
- Lipopolysaccharide Biosynthesis / Recycling: 4, 0
- Aromatic Acid Breakdown: 3, 2
- Fatty Acid Degradation: 3, 4
- Riboflavin metabolism: 3, 3
- Folate biosynthesis: 3, 4
- Fatty acid activation: 3, 2
- Glyoxylate and dicarboxylate metabolism: 3, 4
- Glycine, serine, alanine, and threonine metabolism: 3, 2
- Propanoate metabolism: 2, 5
- Nucleotides: 2, 4
- Glycerolipid metabolism: 2, 4
- Redox Metabolism: 2, 4
- Tryptophan metabolism: 2, 3
- Purine metabolism: 2, 1
- Starch metabolism: 2, 1
- Sulfur metabolism: 2, 3
- ATP-driven transport: 2, 3
- Alternate Carbon and Nitrogen source, Amines and Polyamines Metabolism: 2, 2
- Starch and sucrose metabolism: 2, 3
- Other Amino Acid Metabolism: 2, 1
- Transport, ABC system: 2, 1
- Membrane bioenergetics: 2, 2
- Polyprenyl Metabolism: 2, 1
- Phosphate and sulfur: 2, 0
- Glucan Metabolism: 2, 3
- Respiratory chain: 2, 2
- Laminarine Metabolism: 2, 3
- Oxidoreduction of electron transfer metabolites: 2, 3
- Biomass and maintenance functions: 2, 3
- Gluconeogenesis: 2, 1
- Respiration: 2, 2
- Pentose and glucuronate interconversions: 2, 2
- Ubiquinone and other terpenoid-quinone biosynthesis: 1, 1
- Aminosugars metabolism: 1, 0
- Alternate Carbon, Butanediol Metabolism: 1, 2
- Nucleotides and nucleic acids: 1, 1
- Coenzymes and prosthetic groups: 1, 1
- IMP Biosynthesis: 1, 2
- Phenylalanine, tyrosine and tryptophan biosynthesis: 1, 2
- UTP/CTP de novo Synthesis: 1, 0
- Tetrahydrobiopterin: 1, 1
- Methane metabolism: 1, 1
- Iron uptake and metabolism: 1, 1
- Photosynthesis: 1, 1
- One carbon pool by folate: 1, 2
- Glyoxylate Metabolism: 1, 1
- Glycogen Metabolism: 1, 1
- Glutathione metabolism: 1, 2
- Fatty acid elongation: 1, 4
- Anaplerotic Pathway: 1, 0
- 1 2 Propanediol Catabolism: 1, 0
- Wood Ljungadhl Pathway: 1, 0
- Other: 1, 0
- Nitrite metabolism: 1, 1
- ORN transport: 1, 1
- Homogentisate Pathway: 1, 1
- Vitamin B6 metabolism: 1, 2
- Pyridoxine Metabolism: 1, 1
- Alternate Carbon source: 1, 0
- Fructose and mannose metabolism: 1, 1
- Secondary transporters: 1, 1
- SUCC transport: 1, 1
- Cofactor and Prosthetic Group Metabolism: 1, 4

Biomass reaction Biomass reaction: 0.000215957 10-Formyltetrahydrofolate + 0.497466 L-Alanine + 0.000215957 S-Adenosyl-L-methionine + 0.286451 L-Arginine + 0.233442 L-Asparagine + 0.233442 L-Aspartate + 52.4155 ATP + 0.00504062 Calcium + 0.00504062 Chloride + 0.000557809 Coenzyme A + 9.68419e-05 Co2+ + 0.129292 CTP + 0.000686609 Cu2+ + 0.0886878 L-Cysteine + 0.0253397 DATP + 0.0261638 DCTP + 0.0261638 DGTP + 0.0253397 DTTP + 0.000215957 Flavin adenine dinucleotide oxidized + 0.00650293 Fe2+ + 0.00756142 Fe3+ + 0.254849 L-Glutamine + 0.254849 L-Glutamate + 0.59329 Glycine + 0.208303 GTP + 47.0666 H2O + 0.0917461 L-Histidine + 0.281354 L-Isoleucine + 0.189029 Potassium + 0.436303 L-Leucine + 0.332324 L-Lysine + 0.148832 L-Methionine + 0.00840103 Magnesium + 0.000215957 5,10-Methylenetetrahydrofolate + 0.000669178 Mn2+ + 9.68419e-05 Menaquinol 8 + 0.00177318 Nicotinamide adenine dinucleotide + 0.000432883 Nicotinamide adenine dinucleotide phosphate + 0.179414 L-Phenylalanine + 0.214074 L-Proline + 0.000215957 Pyridoxal 5'-phosphate + 0.000215957 Riboflavin + 0.208977 L-Serine + 0.004201 Sulfate + 0.000215957 5,6,7,8-Tetrahydrofolate + 0.000215957 Thiamine diphosphate + 0.245675 L-Threonine + 0.0550478 L-Tryptophan + 0.133541 L-Tyrosine + 0.0968419 Undecaprenyl-diphospho-N-acetylmuramoyl-(N-acetylglucosamine)-L-ala-D-glu-meso-2,6-diaminopimeloyl-D-ala-D-ala + 0.139553 UTP + 0.409798 L-Valine + 0.000330231 Zinc => 52.2462 ADP + 52.2462 H+ + 52.242 Phosphate + 0.749462 Diphosphate